A KEGG organism pathway
Organism: Xanthomonas campestris pv. raphani (Prokaryotes > Bacteria > other Gammaproteobacteria > Xanthomonas)
Projected from a reference pathway through KEGG orthologs, so not all of it need apply to this organism.

[Reaction sequence 1]
1. Pyruvate => (S)-2-Acetolactate. (S)-2-Acetolactate + CO2 <=> 2 Pyruvate (R00226, EC 2.2.1.6). Catalysed by acetolactate synthase I/II/III large subunit: ilvB (XCR_3656); acetolactate synthase II small subunit: XCR_3657.
2. (S)-2-Acetolactate <=> 3-Hydroxy-3-methyl-2-oxobutanoic acid (R05071, EC 1.1.1.86). Catalysed by ketol-acid reductoisomerase: ilvC (XCR_3655).
3. 3-Hydroxy-3-methyl-2-oxobutanoic acid => (R)-2,3-Dihydroxy-3-methylbutanoate. (R)-2,3-Dihydroxy-3-methylbutanoate + NADP+ <=> 3-Hydroxy-3-methyl-2-oxobutanoic acid + NADPH + H+ (R04440, EC 1.1.1.86). Catalysed by ketol-acid reductoisomerase: ilvC.
  Alternative to steps 2-3: (S)-2-Acetolactate => (R)-2,3-Dihydroxy-3-methylbutanoate. (R)-2,3-Dihydroxy-3-methylbutanoate + NADP+ <=> (S)-2-Acetolactate + NADPH + H+ (R04439, EC 1.1.1.86). Catalysed by ketol-acid reductoisomerase: ilvC.
4. (R)-2,3-Dihydroxy-3-methylbutanoate => 3-Methyl-2-oxobutanoic acid. (R)-2,3-Dihydroxy-3-methylbutanoate <=> 3-Methyl-2-oxobutanoic acid + H2O (R04441, EC 4.2.1.9). Catalysed by dihydroxy-acid dehydratase: ilvD (XCR_4173).
5. 3-Methyl-2-oxobutanoic acid <=> L-Valine. L-Valine + 2-Oxoglutarate <=> 3-Methyl-2-oxobutanoic acid + L-Glutamate (R01214, EC 2.6.1.42). Catalysed by branched-chain amino acid aminotransferase: ilvE (XCR_1039).
6. New starting compound: 2-Oxobutanoate => (S)-2-Aceto-2-hydroxybutanoate. Pyruvate + 2-Oxobutanoate <=> (S)-2-Aceto-2-hydroxybutanoate + CO2 (R08648, EC 2.2.1.6). Catalysed by acetolactate synthase I/II/III large subunit: ilvB; acetolactate synthase II small subunit: XCR_3657.
7. (S)-2-Aceto-2-hydroxybutanoate <=> (R)-3-Hydroxy-3-methyl-2-oxopentanoate (R05069, EC 1.1.1.86). Catalysed by ketol-acid reductoisomerase: ilvC.
8. (R)-3-Hydroxy-3-methyl-2-oxopentanoate => (R)-2,3-Dihydroxy-3-methylpentanoate. (R)-2,3-Dihydroxy-3-methylpentanoate + NADP+ <=> (R)-3-Hydroxy-3-methyl-2-oxopentanoate + NADPH + H+ (R05068, EC 1.1.1.86). Catalysed by ketol-acid reductoisomerase: ilvC.
9. (R)-2,3-Dihydroxy-3-methylpentanoate => (S)-3-Methyl-2-oxopentanoic acid. (R)-2,3-Dihydroxy-3-methylpentanoate <=> (S)-3-Methyl-2-oxopentanoic acid + H2O (R05070, EC 4.2.1.9). Catalysed by dihydroxy-acid dehydratase: ilvD.
10. (S)-3-Methyl-2-oxopentanoic acid <=> L-Isoleucine. L-Isoleucine + 2-Oxoglutarate <=> (S)-3-Methyl-2-oxopentanoic acid + L-Glutamate (R02199, EC 2.6.1.42). Catalysed by branched-chain amino acid aminotransferase: ilvE.

[Reaction sequence 2]
1. Oxaloacetate + Acetyl-CoA => Citrate. Citrate + CoA <=> Acetyl-CoA + H2O + Oxaloacetate (R00351, EC 2.3.3.1, 2.3.3.5). Catalysed by citrate synthase: gltA (XCR_3575); 2-methylcitrate synthase: XCR_1231.
2. Citrate => Isocitrate. Citrate <=> cis-Aconitate + H2O (R01325, EC 4.2.1.3). Catalysed by aconitate hydratase: acnA (XCR_2113); aconitate hydratase 2 / 2-methylisocitrate dehydratase: acnB (XCR_2116). Then: Isocitrate <=> cis-Aconitate + H2O (R01900, EC 4.2.1.3). Catalysed by aconitate hydratase: acnA; aconitate hydratase 2 / 2-methylisocitrate dehydratase: acnB. Alternatively: Citrate <=> Isocitrate (R01324, EC 4.2.1.3). Catalysed by aconitate hydratase: acnA; aconitate hydratase 2 / 2-methylisocitrate dehydratase: acnB.
3. Isocitrate => 2-Oxoglutarate. Isocitrate + NADP+ <=> Oxalosuccinate + NADPH + H+ (R01899, EC 1.1.1.42). Catalysed by isocitrate dehydrogenase: XCR_0517. Then: Oxalosuccinate <=> 2-Oxoglutarate + CO2 (R00268, EC 1.1.1.42). Catalysed by isocitrate dehydrogenase: XCR_0517. Alternatively: Isocitrate + NADP+ <=> 2-Oxoglutarate + CO2 + NADPH + H+ (R00267, EC 1.1.1.42). Catalysed by isocitrate dehydrogenase: XCR_0517. Alternatively: Isocitrate + NAD+ <=> 2-Oxoglutarate + CO2 + NADH + H+ (R00709, EC 1.1.1.41). Catalysed by isocitrate dehydrogenase (NAD+): XCR_1165.

[Reaction sequence 3]
1. L-Glutamate => N-Acetyl-L-glutamate. Acetyl-CoA + L-Glutamate <=> CoA + N-Acetyl-L-glutamate (R00259, EC 2.3.1.1). Catalysed by bifunctional N-acetylglutamate synthase/kinase: argB (XCR_2514).
2. N-Acetyl-L-glutamate => N-Acetyl-L-glutamate 5-phosphate. ATP + N-Acetyl-L-glutamate <=> ADP + N-Acetyl-L-glutamate 5-phosphate (R02649, EC 2.7.2.8). Catalysed by bifunctional N-acetylglutamate synthase/kinase: argB.
3. N-Acetyl-L-glutamate 5-phosphate => N-Acetyl-L-glutamate 5-semialdehyde. N-Acetyl-L-glutamate 5-semialdehyde + Orthophosphate + NADP+ <=> N-Acetyl-L-glutamate 5-phosphate + NADPH + H+ (R03443, EC 1.2.1.38). Catalysed by N-acetyl-gamma-glutamyl-phosphate reductase: argC (XCR_2512).
4. N-Acetyl-L-glutamate 5-semialdehyde => N-Acetylornithine. N-Acetylornithine + 2-Oxoglutarate <=> N-Acetyl-L-glutamate 5-semialdehyde + L-Glutamate (R02283, EC 2.6.1.11). Catalysed by acetylornithine/N-succinyldiaminopimelate aminotransferase: argD (XCR_3624).
5. N-Acetylornithine => L-Ornithine. N-Acetylornithine + H2O <=> Acetate + L-Ornithine (R00669, EC 3.5.1.16). Catalysed by acetylornithine deacetylase: XCR_2515.

[Reaction sequence 4]
1. 3-Methyl-2-oxobutanoic acid + Acetyl-CoA => alpha-Isopropylmalate. alpha-Isopropylmalate + CoA <=> Acetyl-CoA + 3-Methyl-2-oxobutanoic acid + H2O (R01213, EC 2.3.3.13). Catalysed by 2-isopropylmalate synthase: leuA (XCR_3659).
2. alpha-Isopropylmalate => (2R,3S)-3-Isopropylmalate. alpha-Isopropylmalate <=> 2-Isopropylmaleate + H2O (R03968, EC 4.2.1.33). Catalysed by 3-isopropylmalate/(R)-2-methylmalate dehydratase large subunit: leuC (XCR_3664); 3-isopropylmalate/(R)-2-methylmalate dehydratase small subunit: leuD (XCR_3663). Then: (2R,3S)-3-Isopropylmalate <=> 2-Isopropylmaleate + H2O (R04001, EC 4.2.1.33). Catalysed by 3-isopropylmalate/(R)-2-methylmalate dehydratase large subunit: leuC; 3-isopropylmalate/(R)-2-methylmalate dehydratase small subunit: leuD.
3. (2R,3S)-3-Isopropylmalate => 4-Methyl-2-oxopentanoate. (2R,3S)-3-Isopropylmalate + NAD+ <=> (2S)-2-Isopropyl-3-oxosuccinate + NADH + H+ (R04426, EC 1.1.1.85). Catalysed by 3-isopropylmalate dehydrogenase: leuB (XCR_3661). Then: 4-Methyl-2-oxopentanoate + CO2 <=> (2S)-2-Isopropyl-3-oxosuccinate (R01652). Non-enzymatic.

[Reaction sequence 5 (genes listed for only part of it)]
1. Pyruvate => (R)-2-Methylmalate. Reaction R07399. No gene is listed for this step.
2. (R)-2-Methylmalate => 2-Methylmaleate. (R)-2-Methylmalate <=> 2-Methylmaleate + H2O (R03896, EC 4.2.1.35). Catalysed by 3-isopropylmalate/(R)-2-methylmalate dehydratase large subunit: leuC; 3-isopropylmalate/(R)-2-methylmalate dehydratase small subunit: leuD.
3. 2-Methylmaleate => D-erythro-3-Methylmalate. 2-Methylmaleate + H2O <=> D-erythro-3-Methylmalate (R03898, EC 4.2.1.35). Catalysed by 3-isopropylmalate/(R)-2-methylmalate dehydratase large subunit: leuC; 3-isopropylmalate/(R)-2-methylmalate dehydratase small subunit: leuD.
4. D-erythro-3-Methylmalate => 2-Oxobutanoate. 2-Oxobutanoate + CO2 + NADH + H+ <=> D-erythro-3-Methylmalate + NAD+ (R00994, EC 1.1.1.85). Catalysed by 3-isopropylmalate dehydrogenase: leuB.

[Further reactions]
  4-Phospho-L-aspartate => L-Aspartate 4-semialdehyde. L-Aspartate 4-semialdehyde + Orthophosphate + NADP+ <=> 4-Phospho-L-aspartate + NADPH + H+ (R02291, EC 1.2.1.11). Catalysed by aspartate-semialdehyde dehydrogenase: asd (XCR_2883).
  2-Oxoglutarate <=> L-Glutamate. L-Alanine + 2-Oxoglutarate <=> Pyruvate + L-Glutamate (R00258, EC 2.6.1.2). Catalysed by alanine-synthesizing transaminase: XCR_3701.
  2-Oxoglutarate => Succinyl-CoA. 2-Oxoglutarate + CoA + NAD+ <=> Succinyl-CoA + CO2 + NADH + H+ (R08549, EC 1.2.1.105). Catalysed by 2-oxoglutarate dehydrogenase E1 component: sucA (XCR_1752); dihydrolipoyl dehydrogenase: lpdA (XCR_0696), lpdA (XCR_1749); 2-oxoglutarate dehydrogenase E2 component (dihydrolipoamide succinyltransferase): sucB (XCR_1750).
  2-Oxoadipate => Glutaryl-CoA. 2-Oxoadipate + CoA + NAD+ <=> Glutaryl-CoA + CO2 + NADH + H+ (R01933, EC 1.2.1.-). Catalysed by dihydrolipoyl dehydrogenase: lpdA; 2-oxoglutarate dehydrogenase E2 component (dihydrolipoamide succinyltransferase): sucB.
  2-Oxoadipate <=> L-2-Aminoadipate. L-2-Aminoadipate + 2-Oxoglutarate <=> 2-Oxoadipate + L-Glutamate (R01939, EC 2.6.1.39). Catalysed by 2-aminoadipate transaminase: XCR_2091.
  Pyruvate => Acetyl-CoA. Pyruvate + CoA + NAD+ <=> Acetyl-CoA + CO2 + NADH + H+ (R00209, EC 1.2.1.104). Catalysed by pyruvate dehydrogenase E1 component: XCR_3927; dihydrolipoyl dehydrogenase: lpdA; pyruvate dehydrogenase E2 component (dihydrolipoyllysine-residue acetyltransferase): aceF (XCR_0694).
  3-Methyl-2-oxobutanoic acid => 2-Methylpropanoyl-CoA. 3-Methyl-2-oxobutanoic acid + CoA + NAD+ <=> 2-Methylpropanoyl-CoA + CO2 + NADH + H+ (R01210, EC 1.2.1.25). Catalysed by 2-oxoisovalerate dehydrogenase E1 component subunit alpha: XCR_4080; 2-oxoisovalerate dehydrogenase E1 component subunit beta: XCR_4081; dihydrolipoyl dehydrogenase: lpdA; 2-oxoisovalerate dehydrogenase E2 component (dihydrolipoyl transacylase): XCR_4083.
  2-Oxobutanoate <=> (S)-2-Aminobutanoate. (S)-2-Aminobutanoate + 2-Oxoglutarate <=> 2-Oxobutanoate + L-Glutamate (R10991, EC 2.6.1.42). Catalysed by branched-chain amino acid aminotransferase: ilvE.
  (S)-3-Methyl-2-oxopentanoic acid => (S)-2-Methylbutanoyl-CoA. (S)-3-Methyl-2-oxopentanoic acid + CoA + NAD+ <=> (S)-2-Methylbutanoyl-CoA + CO2 + NADH + H+ (R03171, EC 1.2.1.25). Catalysed by 2-oxoisovalerate dehydrogenase E1 component subunit alpha: XCR_4080; 2-oxoisovalerate dehydrogenase E1 component subunit beta: XCR_4081; dihydrolipoyl dehydrogenase: lpdA; 2-oxoisovalerate dehydrogenase E2 component (dihydrolipoyl transacylase): XCR_4083.
  alpha-Isopropylmalate => (2R,3S)-3-Isopropylmalate. (2R,3S)-3-Isopropylmalate <=> alpha-Isopropylmalate (R10170, EC 4.2.1.33). Catalysed by 3-isopropylmalate/(R)-2-methylmalate dehydratase large subunit: leuC; 3-isopropylmalate/(R)-2-methylmalate dehydratase small subunit: leuD.
  (2R,3S)-3-Isopropylmalate => 4-Methyl-2-oxopentanoate. (2R,3S)-3-Isopropylmalate + NAD+ <=> 4-Methyl-2-oxopentanoate + CO2 + NADH + H+ (R10052, EC 1.1.1.85). Catalysed by 3-isopropylmalate dehydrogenase: leuB.
  4-Methyl-2-oxopentanoate <=> L-Leucine. L-Leucine + 2-Oxoglutarate <=> 4-Methyl-2-oxopentanoate + L-Glutamate (R01090, EC 2.6.1.42). Catalysed by branched-chain amino acid aminotransferase: ilvE.
  4-Methyl-2-oxopentanoate => 3-Methylbutanoyl-CoA. 4-Methyl-2-oxopentanoate + CoA + NAD+ <=> 3-Methylbutanoyl-CoA + CO2 + NADH + H+ (R01651, EC 1.2.1.25). Catalysed by 2-oxoisovalerate dehydrogenase E1 component subunit alpha: XCR_4080; 2-oxoisovalerate dehydrogenase E1 component subunit beta: XCR_4081; dihydrolipoyl dehydrogenase: lpdA; 2-oxoisovalerate dehydrogenase E2 component (dihydrolipoyl transacylase): XCR_4083.
  L-Alanine <=> Pyruvate. L-Alanine + Glyoxylate <=> Pyruvate + Glycine (R00369, EC 2.6.1.-). Catalysed by 2-aminoadipate transaminase: XCR_2091.
  2-(2'-Methylthio)ethylmalic acid <=> 3-(2'-Methylthio)ethylmalic acid (R08620, EC 4.2.1.170). Catalysed by 3-isopropylmalate/(R)-2-methylmalate dehydratase large subunit: leuC.
  Links 2-Oxo-5-methylthiopentanoic acid and Homomethionine. 2-Oxo-5-methylthiopentanoic acid + L-Amino acid <=> Homomethionine + 2-Oxo acid (R08622, EC 2.6.1.-). Catalysed by branched-chain amino acid aminotransferase: ilvE.
  2-(3'-Methylthio)propylmalic acid <=> 3-(3'-Methylthio)propylmalic acid (R08624, EC 4.2.1.170). Catalysed by 3-isopropylmalate/(R)-2-methylmalate dehydratase large subunit: leuC.
  Links 2-Oxo-6-methylthiohexanoic acid and Dihomomethionine. 2-Oxo-6-methylthiohexanoic acid + L-Amino acid <=> Dihomomethionine + 2-Oxo acid (R08626, EC 2.6.1.-). Catalysed by branched-chain amino acid aminotransferase: ilvE.
  2-(4'-Methylthio)butylmalic acid <=> 3-(4'-Methylthio)butylmalic acid (R08628, EC 4.2.1.170). Catalysed by 3-isopropylmalate/(R)-2-methylmalate dehydratase large subunit: leuC.
  2-(5'-Methylthio)pentylmalic acid <=> 3-(5'-Methylthio)pentylmalic acid (R08634, EC 4.2.1.170). Catalysed by 3-isopropylmalate/(R)-2-methylmalate dehydratase large subunit: leuC.
  2-(6'-Methylthio)hexylmalic acid <=> 3-(6'-Methylthio)hexylmalic acid (R08641, EC 4.2.1.170). Catalysed by 3-isopropylmalate/(R)-2-methylmalate dehydratase large subunit: leuC.
  2-(7'-Methylthio)heptylmalic acid <=> 3-(7'-Methylthio)heptylmalic acid (R08645, EC 4.2.1.170). Catalysed by 3-isopropylmalate/(R)-2-methylmalate dehydratase large subunit: leuC.

This pathway is 2-Oxocarboxylic acid metabolism - Xanthomonas campestris pv. raphani.
KEGG pathway xcp01210
Class: Pathway map

[Modules complete in this genome]
  Valine/isoleucine biosynthesis, pyruvate => valine / 2-oxobutanoate => isoleucine (M00019)
  Ornithine biosynthesis, glutamate => ornithine (M00028)
  Citrate cycle, first carbon oxidation, oxaloacetate => 2-oxoglutarate (M00010)
  Citrate cycle, second carbon oxidation, 2-oxoglutarate => oxaloacetate (M00011)
  Leucine biosynthesis, 2-oxoisovalerate => 2-oxoisocaproate (M00432)
  Pyruvate oxidation, pyruvate => acetyl-CoA (M00307)
